One subsystem of 29391.22 (emmamglass/PATHGENN), a genome-scale metabolic model of Gemella morbillorum: 4 reactions and 5 genes.
The model file names no subsystems; reactions are grouped by the subsystem or pathway that their identifiers have in BiGG, VMH, KEGG or MetaCyc, so a group may be only a fragment of its pathway.
The model names genes by KEGG entries, such as dex:HWD60_13890. These are probably homologs, not this organism's own genes.

1. Probable Enoyl-Coa Hydratase/Isomerase, EC 4.2.1.-, 4.2.1.17, 4.2.1.55
   Crotonyl-CoA + H2O <=> (S)-3-Hydroxybutyryl-CoA  (cytosol)
   Genes: dex:HWD60_13890

2. Acetyl-Coa C-Acyltransferase, Putative / 3-Ketoacyl-Coa Thiolase, Putative, EC 2.3.1.9
   2 Acetyl-CoA <=> Acetoacetyl-CoA + CoA  (cytosol)
   Genes: gmo:NCTC11323_00066

3. primary_alcohol:NAD+ oxidoreductase, EC 1.1.1.1, 1.1.1.71
   1-Alcohol + NAD <=> NADH + H+ + RCHO  (cytosol)
   Genes: lli:uc509_1501 or gmo:NCTC11323_01229

4. Aldehyde:NAD+ oxidoreductase, EC 1.2.1.3, 1.2.1.5
   H2O + NAD + RCHO <=> Fatty acid + NADH + 2 H+  (cytosol)
   Genes: gmo:NCTC11323_00755

Subsystem: Fatty Acid Degradation